biotin biosynthesis I in an organism or community that the file does not name
Subsystem of . (ModelSEED/MicrobiomeNotebooks), a genome-scale metabolic model of an organism or community that the file does not name. It holds 6 reactions and 4 genes.
The model file names no subsystems; reactions are grouped by the subsystem or pathway that their identifiers have in BiGG, VMH, KEGG or MetaCyc, so a group may be only a fragment of its pathway.

1. 3-oxo-glutaryl-[acp] methyl ester synthase
   Malonyl-acyl-carrierprotein- + Malonyl-acp-methyl-ester <-> CO2 + ACP + 3-Ketoglutaryl-ACP-methyl-ester  (cytosol)
   Genes: LGPOLK_00355

2. 3-oxo-glutaryl-[acp] methyl ester reductase, EC 1.1.1.100
   NADPH + H+ + 3-Ketoglutaryl-ACP-methyl-ester <-> NADP + 3-Hydroxyglutaryl-ACP-methyl-ester  (cytosol)
   Genes: LGPOLK_00340

3. RXN-11477, EC 4.2.1.59
   3-Hydroxyglutaryl-ACP-methyl-ester -> H2O + Enoylglutaryl-ACP-methyl-esters  (cytosol)
   Genes: LGPOLK_00220

4. 3-oxo-pimeloyl-[acp] methyl ester reductase, EC 1.1.1.100
   NADPH + H+ + 3-Ketopimeloyl-ACP-methyl-esters <-> NADP + 3-hydroxypimeloyl-ACP-methyl-esters  (cytosol)
   Genes: LGPOLK_00340 or LGPOLK_00340

5. RXN-11481, EC 4.2.1.59
   3-hydroxypimeloyl-ACP-methyl-esters -> H2O + Enoylpimeloyl-ACP-methyl-esters  (cytosol)
   Genes: LGPOLK_00220

6. biotin synthase, EC 2.8.1.6
   2 S-Adenosyl-L-methionine + L-Cysteine + Dethiobiotin -> L-Alanine + 2 L-Methionine + BIOT + 2 5'-Deoxyadenosine  (cytosol)
   Genes: LGPOLK_11445